iCN718 strain model 470.1867: Butanoate metabolism
Organism: Acinetobacter baumannii strain 470.1867
15 reactions and 40 genes.

1. Butanol synthase, EC 1.1.1, 1.1.1.-
   Butanal C4H8O + H+ + NADH <=> 1-Butanol + NAD+  (cytosol)
   Genes: ABAYE0043 or ABAYE0109 or ABAYE0479 or ABAYE1356 or ABAYE2589 or ABAYE2607 or ABAYE2613 or ABAYE2845 or ABAYE3187 or ABAYE3378

2. Aminobutyraldehyde dehydrogenase, EC 1.2.1.-, 1.2.1.19, 1.2.1.3
   4-Aminobutanal + H2O + NAD+ => 4-Aminobutanoate + 2 H+ + NADH  (cytosol)
   Genes: ABAYE1028 or ABAYE1460 or ABAYE2333 or ABAYE2837

3. 4-aminobutyrate transaminase, EC 2.6.1.19
   4-Aminobutanoate + 2-Oxoglutarate <=> L-Glutamate + Succinic semialdehyde  (cytosol)
   Genes: ABAYE0209

4. Succinate-semialdehyde dehydrogenase (NAD), EC 1.2.1.16, 1.2.1.24
   H2O + NAD+ + Succinic semialdehyde => 2 H+ + NADH + Succinate  (cytosol)
   Genes: gabD or gabD or gabD

5. 3-oxoacid CoA-transferase (Succinyl-CoA: acetoacetate), EC 2.8.3.5
   Acetoacetate + Succinyl-CoA <=> Acetoacetyl-CoA + Succinate  (cytosol)
   Genes: ABAYE1913 and ABAYE1914

6. 3-hydroxyacyl-CoA dehydrogenase (acetoacetyl-CoA), EC 1.1.1.35
   Acetoacetyl-CoA + H+ + NADH <=> (S)-3-Hydroxybutanoyl-CoA + NAD+  (cytosol)
   Genes: ABAYE1411 or ABAYE2460 or ABAYE3470

7. 3-Hydroxybutanoyl-CoA:NADP+ oxidoreductase, EC 1.1.1.157, 1.1.1.35
   Acetoacetyl-CoA + H+ + NADPH <=> (S)-3-Hydroxybutanoyl-CoA + NADP+  (cytosol)
   Genes: ABAYE2306 or ABAYE2368

8. 3 hydroxyacyl CoA dehydratase  3 hydroxybutanoyl CoA
   (S)-3-Hydroxybutanoyl-CoA <=> (R)-3-Hydroxybutyryl-CoA  (cytosol)
   Genes: ABAYE0628 or ABAYE3470

9. Succinate-semialdehyde dehydrogenase (NADP), EC 1.2.1.16, 1.2.1.79
   H2O + NADP+ + Succinic semialdehyde => 2 H+ + NADPH + Succinate  (cytosol)
   Genes: gabD or gabD or gabD

10. 3-HYDROXYBUTYRATE-DEHYDROGENASE-RXN, EC 1.1.1.30
   (R)-3-Hydroxybutanoate + NAD+ <=> Acetoacetate + H+ + NADH  (cytosol)
   Genes: ABAYE1909

11. R R  butanediol dehydrogenase, EC 1.1.1.4
   R R 2 3 Butanediol C4H10O2 + NAD+ <=> R Acetoin C4H8O2 + H+ + NADH  (cytosol)
   Genes: ABAYE1943

12. Acetoin dehydrogenase, EC 1.1.1.303
   R Acetoin C4H8O2 + NAD+ => Diacetyl C4H6O2 + H+ + NADH  (cytosol)
   Genes: ABAYE1944

13. Acetoin dehydrogenase
   R Acetoin C4H8O2 + NADP+ => Diacetyl C4H6O2 + H+ + NADPH  (cytosol)
   Genes: ABAYE1944

14. Malate decarboxylating oxidoreductase (decarboxylating), EC 1.1.1.83
   D-Malate + NAD+ => CO2 + NADH + Pyruvate  (cytosol)
   Genes: ABAYE2964

15. HMGL_2
   Hydroxymethylglutaryl CoA C27H39N7O20P3S => Acetoacetate + Acetyl-CoA + H+  (cytosol)
   Genes: ABAYE0482 or ABAYE0915 or ABAYE2065 or ABAYE2290 or ABAYE2304 or ABAYE2311 or ABAYE2369 or ABAYE2370 or ABAYE2852 or ABAYE3186 or ABAYE3470 or ABAYE3763 or ABAYE3764